Generated by homology with MetaCyc database (JunGeng/Microbiota-D3): glyoxylate cycle
Organism: Streptococcus salivarius
3 reactions and 2 genes.

reaction | equation | compartment | EC | gene rule | PMID
CITSYN-RXN: citrate synthase | acetyl-CoA + oxaloacetate + H2O -> citrate + coenzyme A + H+ | system | 2.3.3.16, 2.3.3.1 | WP_022496835.1 | -
ACONITATEDEHYDR-RXN: citrate hydro-lyase;citrate dehydratase;citrate hydro-lyase (cis-aconitate-forming);aconitase;aconitate hydratase;Cytoplasmic aconitate hydratase | citrate <-> cis-aconitate + H2O | system | - | WP_038675738.1 | -
ACONITATEHYDR-RXN: D-threo-isocitrate hydro-lyase (cis-aconitate-forming);aconitate hydratase;aconitase | cis-aconitate + H2O <-> D-threo-isocitrate | system | - | WP_038675738.1 | -